# Cardiolipin Biosynthesis CL(i-13:0/i-14:0/i-12:0/a-21:0)[rac] (SMP0392274)

Organism: Homo sapiens
Category: Metabolite Pathway / Metabolic

## Summary
Cardiolipin (CL) is an important component of the inner mitochondrial membrane where it constitutes about 20% of the total lipid composition. It is essential for the optimal function of numerous enzymes that are involved in mitochondrial energy metabolism (Wikipedia). Cardiolipin biosynthesis occurs mainly in the mitochondria, but there also exists an alternative synthesis route for CDP-diacylglycerol that takes place in the endoplasmic reticulum. This second route may supplement this pathway. All membrane-localized enzymes are coloured dark green in the image. First, dihydroxyacetone phosphate (or glycerone phosphate) from glycolysis is used by the cytosolic enzyme glycerol-3-phosphate dehydrogenase [NAD(+)] to synthesize sn-glycerol 3-phosphate. Second, the mitochondrial outer membrane enzyme glycerol-3-phosphate acyltransferase esterifies an acyl-group to the sn-1 position of sn-glycerol 3-phosphate to form 1-acyl-sn-glycerol 3-phosphate (lysophosphatidic acid or LPA). Third, the enzyme 1-acyl-sn-glycerol-3-phosphate acyltransferase converts LPA into phosphatidic acid (PA or 1,2-diacyl-sn-glycerol 3-phosphate) by esterifying an acyl-group to the sn-2 position of the glycerol backbone. PA is then transferred to the inner mitochondrial membrane to continue cardiolipin synthesis. Fourth, magnesium-dependent phosphatidate cytidylyltransferase catalyzes the conversion of PA into CDP-diacylglycerol. Fifth, CDP-diacylglycerol--glycerol-3-phosphate 3-phosphatidyltransferase synthesizes phosphatidylglycerophosphate (PGP). Sixth, phosphatidylglycerophosphatase and protein-tyrosine phosphatase dephosphorylates PGP to form phosphatidylglycerol (PG). Last, cardiolipin synthase catalyzes the synthesis of cardiolipin by transferring a phosphatidyl group from a second CDP-diacylglycerol to PG. It requires a divalent metal cation cofactor.

## Reactions among these elements
1. Dihydroxyacetone phosphate + NADH => Glycerol 3-phosphate + NAD; catalysed by Glycerol-3-phosphate dehydrogenase [NAD(+)], cytoplasmic (GPD1)
2. Isotridecanoyl-CoA + Glycerol 3-phosphate => Coenzyme A + LysoPA(i-13:0/0:0); catalysed by Glycerol-3-phosphate acyltransferase (GPAM)
3. LysoPA(i-13:0/0:0) + Isotetradecanoyl-CoA => PA(i-13:0/i-14:0) + Coenzyme A; catalysed by 1-Acyl-sn-glycerol-3-phosphate acyltransferase epsilon (AGPAT5)
4. Cytidine triphosphate + PA(i-13:0/i-14:0) => Pyrophosphate + CDP-DG(i-13:0/i-14:0); catalysed by Phosphatidate cytidylyltransferase 2 (CDS2)
5. CDP-DG(i-13:0/i-14:0) + Glycerol 3-phosphate => PGP(i-13:0/i-14:0) + Cytidine monophosphate; catalysed by CDP-diacylglycerol--glycerol-3-phosphate 3-phosphatidyltransferase, mitochondrial (PGS1)

## Proteins
Glycerol-3-phosphate dehydrogenase [NAD(+)], cytoplasmic (GPD1, P21695); 1-Acyl-sn-glycerol-3-phosphate acyltransferase epsilon (AGPAT5, Q9NUQ2); Phosphatidate cytidylyltransferase 2 (CDS2, O95674); CDP-diacylglycerol--glycerol-3-phosphate 3-phosphatidyltransferase, mitochondrial (PGS1, Q32NB8); Phosphatidylglycerophosphatase and protein-tyrosine phosphatase 1 (PTPMT1, Q8WUK0); Cardiolipin synthase (CRLS1, Q9UJA2); Glycerol-3-phosphate acyltransferase

## Genes in the diagram
GPAM

## Metabolites
CDP-DG(i-12:0/a-21:0); CDP-DG(i-13:0/i-14:0); Coenzyme A; Cytidine monophosphate; Cytidine triphosphate; Dihydroxyacetone phosphate; Glycerol 3-phosphate; Hydrogen Ion; Isotetradecanoyl-CoA; Isotridecanoyl-CoA; LysoPA(i-13:0/0:0); NAD; NADH; PA(i-13:0/i-14:0); PG(16:0/16:0); PGP(i-13:0/i-14:0); Phosphate; Pyrophosphate; Water

## References
PMID 16678169, PMID 21173190, PMID 22409430, PMID 16460752, PMID 24549054, PMID 7772607, PMID 14702039, PMID 17974005